Cardiolipin Biosynthesis CL(15:0/18:0/i-18:0/24:0) (SMP0221856)

Organism: Homo sapiens
Category: Metabolite Pathway / Metabolic

Description
Cardiolipin (CL) is an important component of the inner mitochondrial membrane where it constitutes about 20% of the total lipid composition. It is essential for the optimal function of numerous enzymes that are involved in mitochondrial energy metabolism (Wikipedia). Cardiolipin biosynthesis occurs mainly in the mitochondria, but there also exists an alternative synthesis route for CDP-diacylglycerol that takes place in the endoplasmic reticulum. This second route may supplement this pathway. All membrane-localized enzymes are coloured dark green in the image. First, dihydroxyacetone phosphate (or glycerone phosphate) from glycolysis is used by the cytosolic enzyme glycerol-3-phosphate dehydrogenase [NAD(+)] to synthesize sn-glycerol 3-phosphate. Second, the mitochondrial outer membrane enzyme glycerol-3-phosphate acyltransferase esterifies an acyl-group to the sn-1 position of sn-glycerol 3-phosphate to form 1-acyl-sn-glycerol 3-phosphate (lysophosphatidic acid or LPA). Third, the enzyme 1-acyl-sn-glycerol-3-phosphate acyltransferase converts LPA into phosphatidic acid (PA or 1,2-diacyl-sn-glycerol 3-phosphate) by esterifying an acyl-group to the sn-2 position of the glycerol backbone. PA is then transferred to the inner mitochondrial membrane to continue cardiolipin synthesis. Fourth, magnesium-dependent phosphatidate cytidylyltransferase catalyzes the conversion of PA into CDP-diacylglycerol. Fifth, CDP-diacylglycerol--glycerol-3-phosphate 3-phosphatidyltransferase synthesizes phosphatidylglycerophosphate (PGP). Sixth, phosphatidylglycerophosphatase and protein-tyrosine phosphatase dephosphorylates PGP to form phosphatidylglycerol (PG). Last, cardiolipin synthase catalyzes the synthesis of cardiolipin by transferring a phosphatidyl group from a second CDP-diacylglycerol to PG. It requires a divalent metal cation cofactor.

Reactions among these elements
1. Dihydroxyacetone phosphate + NADH => Glycerol 3-phosphate + NAD; catalysed by Glycerol-3-phosphate dehydrogenase [NAD(+)], cytoplasmic (GPD1)
2. CDP-DG(15:0/15:0) + Glycerol 3-phosphate => PGP(15:0/15:0) + Cytidine monophosphate; catalysed by CDP-diacylglycerol--glycerol-3-phosphate 3-phosphatidyltransferase, mitochondrial

Proteins
Glycerol-3-phosphate dehydrogenase [NAD(+)], cytoplasmic (GPD1, P21695); 1-Acyl-sn-glycerol-3-phosphate acyltransferase epsilon (AGPAT5, Q9NUQ2); Phosphatidate cytidylyltransferase 2 (CDS2, O95674); CDP-diacylglycerol--glycerol-3-phosphate 3-phosphatidyltransferase, mitochondrial (PGS1, Q32NB8); Phosphatidylglycerophosphatase and protein-tyrosine phosphatase 1 (PTPMT1, Q8WUK0); Cardiolipin synthase (CRLS1, Q9UJA2); Glycerol-3-phosphate acyltransferase

Genes in the diagram
GPAM

Metabolites
CDP-DG(15:0/15:0); Coenzyme A; Cytidine monophosphate; Cytidine triphosphate; Dihydroxyacetone phosphate; Glycerol 3-phosphate; Hydrogen Ion; LysoPA(15:0/0:0); NAD; NADH; Oleoyl-CoA; PA(15:0/15:0); PG(16:0/16:0); PGP(15:0/15:0); Phosphate; Pyrophosphate; Tetradecanoyl-CoA ; Water

References
PMID 16678169, PMID 21173190, PMID 22409430, PMID 18238778, PMID 16460752, PMID 24549054, PMID 7772607, PMID 14702039, PMID 17974005